Staphylococcus aureus subsp. aureus Mu50 (ModelSEED/ProjectNotebooks): Methane metabolism
Organism: Staphylococcus aureus subsp. aureus Mu50
4 reactions and 5 genes.
The model file names no subsystems; reactions are grouped by the subsystem or pathway that their identifiers have in BiGG, VMH, KEGG or MetaCyc, so a group may be only a fragment of its pathway.

- D-arabino-6-Phospho-hex-3-ulose <-> D-fructose-6-phosphate in the cytosol. rxn03644 (EC 5.3.1.27), encoded by peg_571.
- ATP + D-fructose-6-phosphate <-> ADP + D-fructose-1,6-bisphosphate in the cytosol. ATP:D-fructose-6-phosphate 1-phosphotransferase (EC 2.7.1.11), encoded by peg_1698.
- D-fructose-1,6-bisphosphate <-> Glyceraldehyde3-phosphate + Glycerone-phosphate in the cytosol. D-Fructose-1,6-bisphosphate D-glyceraldehyde-3-phosphate-lyase (EC 4.1.2.13), encoded by peg_2125 or peg_2606.
- D-fructose-1,6-bisphosphate + H2O -> H+ + Phosphate + D-fructose-6-phosphate in the cytosol. D-Fructose-1,6-bisphosphate 1-phosphohydrolase (EC 3.1.3.11), encoded by peg_2516.